Transport of unknown mechanism in an organism or community that the file does not name
Subsystem of GEM_coregenes_L_fermentum__in_MRS (Wannesvb/2025_GEMS_syncom_vagina), a genome-scale metabolic model of an organism or community that the file does not name. It holds 6 reactions.
The model file names no subsystems; reactions are grouped by the subsystem or pathway that their identifiers have in BiGG, VMH, KEGG or MetaCyc, so a group may be only a fragment of its pathway.

Boundary reactions, cytosol, both ways: 4-Aminobenzoate; Biotin.
Boundary reactions, cytosol, leaves the system: 4,5-dihydroxy-2,3-pentanedione; Phosphate.
Boundary reactions, extracellular space, both ways: (R)-Pantothenate; Trimethylamine.